1776047.0 (lanl/friendlyNets): Carbon fixation in photosynthetic organisms
Organism: Clostridium sp. C105KSO15
3 reactions and 10 genes.
The model file names no subsystems; reactions are grouped by the subsystem or pathway that their identifiers have in BiGG, VMH, KEGG or MetaCyc, so a group may be only a fragment of its pathway.

- Sedoheptulose 1,7-bisphosphate ⇌ D-Erythrose4-phosphate + Glycerone-phosphate in the cytosol. Sedoheptulose 1,7-bisphosphate D-glyceraldehyde-3-phosphate-lyase (EC 4.1.2.-, 4.1.2.13), encoded by WP_089989029.1 or WP_089993533.1 or WP_089989057.1.
- D-fructose-6-phosphate + Glyceraldehyde3-phosphate ⇌ D-Xylulose5-phosphate + D-Erythrose4-phosphate in the cytosol. D-Fructose 6-phosphate:D-glyceraldehyde-3-phosphate glycolaldehyde transferase (EC 2.2.1.1), encoded by WP_089990502.1 or WP_089987685.1 or WP_038280902.1 or WP_089991664.1 or WP_089987686.1 or WP_089990499.1 or WP_089991253.1.
- Phosphate + 6-O-phosphonato-beta-D-fructofuranose → H2O + Acetylphosphate + D-Erythrose4-phosphate in the cytosol. D-fructose-6-phosphate D-erythrose-4-phosphate-lyase (adding phosphate, acetyl-phosphate-forming) (EC 4.1.2.22), no gene assigned.